A KEGG organism pathway
Organism: Brucella melitensis bv. 3 Ether (Prokaryotes > Bacteria > Alphaproteobacteria > Brucella)
Projected from a reference pathway through KEGG orthologs, so not all of it need apply to this organism.

## Reaction sequence 1
1) GDP-mannose => GDP-4-dehydro-6-deoxy-D-mannose. GDP-mannose <=> GDP-4-dehydro-6-deoxy-D-mannose + H2O (R00888, EC 4.2.1.47). Catalysed by GDPmannose 4,6-dehydratase: gmd (DK62_3007), gmd (DK62_879).
2) GDP-4-dehydro-6-deoxy-D-mannose => GDP-4-amino-4,6-dideoxy-alpha-D-mannose. GDP-4-amino-4,6-dideoxy-alpha-D-mannose + 2-Oxoglutarate <=> GDP-4-dehydro-6-deoxy-D-mannose + L-Glutamate (R10460, EC 2.6.1.102). Catalysed by perosamine synthetase: DK62_880.
3) GDP-4-amino-4,6-dideoxy-alpha-D-mannose => GDP-N-formyl-alpha-D-perosamine. 10-Formyltetrahydrofolate + GDP-4-amino-4,6-dideoxy-alpha-D-mannose <=> Tetrahydrofolate + GDP-N-formyl-alpha-D-perosamine (R12790, EC 2.1.2.14). Catalysed by GDP-perosamine N-formyltransferase: DK62_884.

## Reaction sequence 2 (genes listed for only part of it)
1) D-Ribulose 5-phosphate <=> D-Arabinose 5-phosphate. D-Arabinose 5-phosphate <=> D-Ribulose 5-phosphate (R01530, EC 5.3.1.13). Catalysed by arabinose-5-phosphate isomerase: DK62_2178.
2) D-Arabinose 5-phosphate => 3-Deoxy-D-manno-octulosonate 8-phosphate. 3-Deoxy-D-manno-octulosonate 8-phosphate + Orthophosphate <=> Phosphoenolpyruvate + D-Arabinose 5-phosphate + H2O (R03254, EC 2.5.1.55). Catalysed by 2-dehydro-3-deoxyphosphooctonate aldolase (KDO 8-P synthase): kdsA (DK62_290).
3) 3-Deoxy-D-manno-octulosonate 8-phosphate => 3-Deoxy-D-manno-octulosonate. Reaction R03350. No gene is listed for this step.
4) 3-Deoxy-D-manno-octulosonate => CMP-3-deoxy-D-manno-octulosonate. CTP + 3-Deoxy-D-manno-octulosonate <=> Diphosphate + CMP-3-deoxy-D-manno-octulosonate (R03351, EC 2.7.7.38). Catalysed by 3-deoxy-manno-octulosonate cytidylyltransferase (CMP-KDO synthetase): kdsB (DK62_1364).

## Further reactions
  UDP-glucose => UDP-glucuronate. UDP-glucose + H2O + 2 NAD+ <=> UDP-glucuronate + 2 NADH + 2 H+ (R00286, EC 1.1.1.22). Catalysed by UDPglucose 6-dehydrogenase: DK62_2888.
  N-Acetyl-D-mannosamine => N-Acetyl-D-mannosamine 6-phosphate. ATP + N-Acetyl-D-mannosamine <=> ADP + N-Acetyl-D-mannosamine 6-phosphate (R02705, EC 2.7.1.60). Catalysed by N-acetylmannosamine-6-phosphate 2-epimerase / N-acetylmannosamine kinase: DK62_3016.
  D-Glucose 1-phosphate <=> CDP-glucose. CTP + D-Glucose 1-phosphate <=> Diphosphate + CDP-glucose (R00956, EC 2.7.7.33). Catalysed by glucose-1-phosphate cytidylyltransferase: DK62_2986.
  UDP-2-acetamido-2-deoxy-alpha-D-ribo-hex-3-uluronate => UDP-2-acetamido-3-amino-2,3-dideoxy-alpha-D-glucuronate. UDP-2-acetamido-2-deoxy-alpha-D-ribo-hex-3-uluronate + L-Glutamate <=> UDP-2-acetamido-3-amino-2,3-dideoxy-alpha-D-glucuronate + 2-Oxoglutarate (R10141, EC 2.6.1.98). Catalysed by UDP-2-acetamido-2-deoxy-ribo-hexuluronate aminotransferase: DK62_1944.
  dTDP-4-oxo-6-deoxy-D-glucose <=> dTDP-4-dehydro-beta-L-rhamnose (R06514, EC 5.1.3.13). Catalysed by dTDP-4-dehydrorhamnose 3,5-epimerase: rfbC (DK62_2989).
  GDP-4-dehydro-6-deoxy-D-mannose => GDP-L-fucose. GDP-L-fucose + NADP+ <=> GDP-4-dehydro-6-deoxy-D-mannose + NADPH + H+ (R05692, EC 1.1.1.271). Catalysed by GDP-L-fucose synthase: ger1 (DK62_3008).
  D-Mannose 1-phosphate <=> GDP-mannose. GTP + D-Mannose 1-phosphate <=> Diphosphate + GDP-mannose (R00885, EC 2.7.7.13). Catalysed by mannose-1-phosphate guanylyltransferase: DK62_866; mannose-1-phosphate guanylyltransferase / mannose-6-phosphate isomerase: DK62_3060.
  D-Glucose 1-phosphate <=> UDP-glucose. UTP + D-Glucose 1-phosphate <=> Diphosphate + UDP-glucose (R00289, EC 2.7.7.9). Catalysed by UTP--glucose-1-phosphate uridylyltransferase: galU (DK62_2180).
  N-Acetyl-alpha-D-glucosamine 1-phosphate => UDP-N-acetyl-alpha-D-glucosamine. UTP + N-Acetyl-alpha-D-glucosamine 1-phosphate <=> Diphosphate + UDP-N-acetyl-alpha-D-glucosamine (R00416, EC 2.7.7.23). Catalysed by bifunctional UDP-N-acetylglucosamine pyrophosphorylase / glucosamine-1-phosphate N-acetyltransferase: glmU (DK62_2850).

The pathway described above: O-Antigen nucleotide sugar biosynthesis - Brucella melitensis bv. 3 Ether
KEGG pathway bmee00541
Class: Metabolism > Glycan biosynthesis and metabolism

## Modules complete in this genome
  GDP-L-Fuc biosynthesis, GDP-Man => GDP-L-Fuc (M01016)
  GDP-D-Rha4NFormyl biosynthesis, GDP-Man => GDP-D-Rha4N => GDP-D-Rha4NFormyl (M01034)
  GDP-D-Rha4N biosynthesis, Fru-6P => GDP-D-Rha4N (M01006)
